Starch and sucrose metabolism in Cronobacter sakazakii 696
Subsystem of AGORA2 Cronobacter sakazakii 696, a genome-scale metabolic model of Cronobacter sakazakii 696, version 2.01. It holds 20 reactions and 33 genes.

1. 1,4-beta-D-Glucan glucohydrolase (BGLA), EC 3.2.1.21
   cellobiose + H2O → 2 D-glucose  (cytosol)
   Genes: BN128_RS15955 or BN128_RS08395 or WP_007870571.1 or WP_007867393.1 or WP_007867251.1

2. beta-glucosidase (methyl-alpha-D-glucoside) (MADGBG), EC 3.2.1.21
   H2O + alpha-Methyl-D-glucoside ⇌ D-glucose + methanol  (cytosol)
   Genes: WP_007867251.1 or WP_007870571.1 or WP_007867393.1 or BN128_RS08395 or BN128_RS15955

3. beta-glucosidase (MBDGBG), EC 3.2.1.21
   H2O + beta-Methylglucoside ⇌ D-glucose + methanol  (cytosol)
   Genes: BN128_RS15955 or WP_007867251.1 or WP_007870571.1 or WP_007867393.1 or BN128_RS08395

4. Maltose phosphorylase (MLTP4), EC 2.4.1.8
   Maltose + phosphate ⇌ beta D-Glucose 1-phosphate + D-glucose  (cytosol)
   Genes: (BN128_RS10310 or BN128_RS10305) and (BN128_RS10305 or BN128_RS10310)

5. alpha,alpha-Trehalose:orthophosphate beta-D-glucosyltransferase (TREGLUDR2), EC 2.4.1.64
   phosphate + Trehalose ⇌ beta D-Glucose 1-phosphate + D-glucose  (cytosol)
   Genes: (BN128_RS10310 or BN128_RS10305) and (BN128_RS10310 or BN128_RS10305)

6. Sucrose:sucrose 1F-beta-D-fructosyltransferase (S1FBFRCTSLT)
   2 Sucrose ⇌ 1F-beta-D-Fructosylsucrose + D-glucose  (cytosol)
   Genes: WP_044593281.1 or WP_007871531.1 or BN128_RS06425

7. beta-glucoside kinase, cellobiose kinase (CELLBK)
   ATP + cellobiose → 6-Phospho-beta-D-glucosyl-(1,4)-D-glucose + ADP + H+  (cytosol)
   Genes: WP_007866826.1 or BN128_RS07150

8. beta-fructofuranosidase (FFSD), EC 3.2.1.26
   H2O + Sucrose 6-phosphate → D-Fructose + D-Glucose 6-phosphate  (cytosol)

9. alpha,alpha-trehalose-phosphate synthase (UDP-forming) (TRE6PS), EC 2.4.1.15
   D-Glucose 6-phosphate + UDPglucose → H+ + alpha,alpha-Trehalose 6-phosphate + UDP  (cytosol)
   Genes: BN128_RS11660

10. trehalose-phosphatase (TRE6PP), EC 3.1.3.12
   H2O + alpha,alpha-Trehalose 6-phosphate → phosphate + Trehalose  (cytosol)
   Genes: BN128_RS11665

11. maltose trehalose isomerase (MTI), EC 5.4.99.16
   Trehalose ⇌ Maltose  (cytosol)
   Genes: BN128_RS09225 or WP_007867704.1

12. Alpha-Glucosidase (MALT), EC 3.2.1.20
   H2O + Maltose → 2 D-glucose  (cytosol)
   Genes: (BN128_RS04975 or BN128_RS03960 or WP_007865994.1) or BN128_RS02985 or (BN128_RS04455 or WP_071989947.1)

13. maltose O-acetyltransferase (MALTATr), EC 2.3.1.79
   Acetyl-CoA + Maltose ⇌ Acetyl-maltose + CoA  (cytosol)
   Genes: WP_038881336.1 or BN128_RS03445

14. Alpha, Alpha-Trehalase (TREH), EC 3.2.1.28
   H2O + Trehalose → 2 D-glucose  (cytosol)
   Genes: BN128_RS10950 or BN128_RS09505

15. glycogen phosphorylase (GLCP)
   Glycogen + phosphate → D-Glucose 1-phosphate  (cytosol)
   Genes: (WP_007871655.1 or BN128_RS18725) or (WP_007871671.1 or BN128_RS18775)

16. 3 phospho D glyceroyl phosphate alpha D glucose 1 phosphate 6 phosphotransferase (G16BPS)
   3-Phospho-D-glyceroyl phosphate + D-Glucose 1-phosphate ⇌ 3-Phospho-D-glycerate + Alpha-D-Glucose 1,6-bisphosphate  (cytosol)
   Genes: BN128_RS07705

17. Maltodextrin phosphorylase (maltopentaose) (MLTP1), EC 2.4.1.1
   maltopentaose + phosphate ⇌ D-Glucose 1-phosphate + Maltotetraose  (cytosol)
   Genes: WP_007871655.1 or BN128_RS18725

18. Maltodextrin phosphorylase (maltohexaose) (MLTP2), EC 2.4.1.1
   Maltohexaose + phosphate ⇌ D-Glucose 1-phosphate + maltopentaose  (cytosol)
   Genes: BN128_RS18725 or WP_007871655.1

19. Maltodextrin phosphorylase (maltoheptaose) (MLTP3), EC 2.4.1.1
   maltoheptaose + phosphate ⇌ D-Glucose 1-phosphate + Maltohexaose  (cytosol)
   Genes: WP_007871655.1 or BN128_RS18725

20. maltose-6-phosphate hydrolase (MALT6PH), EC 3.2.1.122
   H2O + Maltose 6-phosphate → D-Glucose 6-phosphate + D-glucose  (cytosol)
   Genes: BN128_RS14625 or BN128_RS20810

Genes: BN128_RS15955, BN128_RS08395, WP_007870571.1, WP_007867393.1, WP_007867251.1, WP_007866826.1, BN128_RS07150, BN128_RS07705, WP_007871655.1, BN128_RS18725, WP_007871671.1, BN128_RS18775, BN128_RS04975, BN128_RS03960, WP_007865994.1, BN128_RS02985, BN128_RS04455, WP_071989947.1, BN128_RS14625, BN128_RS20810, WP_038881336.1, BN128_RS03445, BN128_RS10310, BN128_RS10305, BN128_RS09225, WP_007867704.1, WP_044593281.1, WP_007871531.1, BN128_RS06425, BN128_RS11665, BN128_RS11660, BN128_RS10950, BN128_RS09505